One subsystem of Generated by homology with MetaCyc database (JunGeng/Microbiota-D3), a genome-scale metabolic model of Eubacterium limosum: 5 reactions and 4 genes.

1. citrate synthase, EC 2.3.3.16, 2.3.3.1
   acetyl-CoA + oxaloacetate + H2O -> citrate + CoA + H+  (system)
   Genes: B2M23_RS17955 [WP_013380547.1]

2. citrate hydro-lyase;citrate dehydratase;citrate hydro-lyase (cis-aconitate-forming);aconitase;aconitate hydratase;Cytoplasmic aconitate hydratase
   citrate <-> cis-aconitate + H2O  (system)
   Genes: B2M23_RS07185 [WP_038353074.1]

3. D-threo-isocitrate hydro-lyase (cis-aconitate-forming);aconitate hydratase;aconitase
   cis-aconitate + H2O <-> D-threo-isocitrate  (system)
   Genes: B2M23_RS07185 [WP_038353074.1]

4. 2,3-bisphosphoglycerate-independent phosphoglycerate mutase;2,3-bisphosphoglycerate-dependent phosphoglycerate mutase;cofactor-independent phosphoglycerate mutase, EC 5.4.2.12
   2-phospho-D-glycerate <-> 3-phospho-D-glycerate  (system)
   Genes: gpmI [WP_038350857.1]

5. enolase;phosphoglycerate enolase;phosphopyruvate hydratase, EC 4.2.1.11
   2-phospho-D-glycerate <-> phosphoenolpyruvate + H2O  (system)
   Genes: eno [WP_038353181.1]

Subsystem: ethylene biosynthesis V (engineered)